One subsystem of AGORA2 Helicobacter pylori R055a, a genome-scale metabolic model of Helicobacter pylori R055a, version 2.01: 4 reactions and 8 genes.
Reactions are grouped by the subsystem they have in other AGORA2 strains.

- 2-Dehydro-3-deoxy-D-galactonate 6-phosphate ⇌ Glyceraldehyde 3-phosphate + Pyruvate in the cytoplasm. 2-dehydro-3-deoxy-6-phosphogalactonate aldolase (EC 4.1.2.21), encoded by OUQ_RS07345 or WP_000850875.1 or OUQ_RS02615.
- D-Glucose 1-phosphate + H+ + UTP ⇌ Diphosphate + UDPglucose in the cytoplasm. UTP-Glucose-1-Phosphate Uridylyltransferase (EC 2.7.7.9), encoded by OUQ_RS06830 or WP_000591485.1.
- UDPglucose ⇌ UDP-D-galactose(2-) in the cytoplasm. UDPglucose 4-Epimerase (EC 5.1.3.2), encoded by WP_001186098.1 or OUQ_RS08295.
- 1,4-Lactone + H2O ⇌ 4-Hydroxyacid + H+ in the cytoplasm. 1,4-Lactone hydroxyacylhydrolase, encoded by WP_000173995.1.

Genes: OUQ_RS07345, WP_000850875.1, OUQ_RS02615, OUQ_RS06830, WP_000591485.1, WP_000173995.1, WP_001186098.1, OUQ_RS08295

Subsystem: Galactose metabolism